One subsystem of Path2Models BMID000000141323, a genome-scale metabolic model of Streptococcus pasteurianus (strain ATCC 43144 / JCM 5346 / CDC 1723-81): 24 reactions and 31 genes.
The model assigns no subsystems; reactions are grouped by the KEGG pathway of their KEGG reaction, so a group may be only a fragment of its pathway. Arrows are two-way because the pipeline did not curate directions.

1. 2-(Nomega-L-arginino)succinate arginine-lyase (fumarate-forming), EC 4.3.2.1
   L-argininium(1+) + fumarate(2-) <=> (N(omega)-L-arginino)succinate(1-)  (intracellular)
   Genes: SGPB_1871 or MetaCyc_GJYA_1943_MONOMER
   KEGG R01086

2. L-Citrulline:L-aspartate ligase (AMP-forming), EC 6.3.4.5
   H(+) + diphosphate(3-) + AMP + (N(omega)-L-arginino)succinate(1-) <=> L-citrulline zwitterion + ATP + L-aspartate(1-)  (intracellular)
   Genes: SGPB_1872 or MetaCyc_GJYA_1944_MONOMER
   KEGG R01954

3. Carbamoyl-phosphate:L-ornithine carbamoyltransferase, EC 2.1.3.3
   H(+) + L-citrulline zwitterion + phosphate <=> L-ornithinium(1+) + carbamoyl phosphate(2-)  (intracellular)
   Genes: SGPB_0487 or MetaCyc_GJYA_550_MONOMER
   KEGG R01398

4. N2-Acetyl-L-ornithine:L-glutamate N-acetyltransferase, EC 2.3.1.35
   L-ornithinium(1+) + N-acetyl-L-glutamate(2-) <=> N(2)-acetyl-L-ornithine zwitterion + L-glutamate  (intracellular)
   Genes: SGPB_0561 or MetaCyc_GJYA_624_MONOMER
   KEGG R02282

5. N2-Acetyl-L-ornithine:2-oxoglutarate aminotransferase, EC 2.6.1.11
   2-oxoglutarate + N(2)-acetyl-L-ornithine zwitterion <=> 2-acetamido-5-oxopentanoate + L-glutamate  (intracellular)
   Genes: SGPB_0563 or MetaCyc_GJYA_626_MONOMER
   KEGG R02283

6. N-acetyl-L-glutamate-5-semialdehyde:NADP+ 5-oxidoreductase (phosphrylating), EC 1.2.1.38
   H(+) + N-acetyl-L-gamma-glutamyl phosphate(3-) + NADPH <=> 2-acetamido-5-oxopentanoate + NADP(+) + phosphate  (intracellular)
   Genes: SGPB_0560 or MetaCyc_GJYA_623_MONOMER
   KEGG R03443

7. L-Glutamate:NADP+ oxidoreductase (deaminating), EC 1.4.1.13, 1.4.1.2, 1.4.1.3, 1.4.1.4
   H2O + NADP(+) + L-glutamate <=> H(+) + NH4(+) + 2-oxoglutarate + NADPH  (intracellular)
   Genes: SGPB_1198 or SGPB_1816 or SGPB_1817 or MetaCyc_GJYA_1265_MONOMER
   KEGG R00248

8. L-glutamate:NAD+ oxidoreductase (deaminating), EC 1.4.1.2, 1.4.1.3, 1.4.1.4
   H2O + NAD(+) + L-glutamate <=> H(+) + NADH(2-) + NH4(+) + 2-oxoglutarate  (intracellular)
   Genes: SGPB_1198 or SGPB_1816 or SGPB_1817
   KEGG R00243

9. L-Proline:NAD+ 5-oxidoreductase, EC 1.5.1.2, 1.5.99.8
   H(+) + H(+) + NADH(2-) + (S)-1-pyrroline-5-carboxylate <=> L-proline + NAD(+)  (intracellular)
   Genes: SGPB_0099
   KEGG R01248

10. trans-4-Hydroxy-L-proline:NAD+ 5-oxidoreductase, EC 1.5.1.12, 1.5.1.2
   H(+) + H(+) + NADH(2-) + 1-pyrroline-3-hydroxy-5-carboxylate <=> NAD(+) + trans-4-hydroxy-L-proline zwitterion  (intracellular)
   Genes: SGPB_0099
   KEGG R03291

11. trans-4-Hydroxy-L-proline:NADP+ 5-oxidoreductase, EC 1.5.1.12, 1.5.1.2
   H(+) + H(+) + NADPH + 1-pyrroline-3-hydroxy-5-carboxylate <=> NADP(+) + trans-4-hydroxy-L-proline zwitterion  (intracellular)
   Genes: SGPB_0099
   KEGG R03293

12. trans-4-Hydroxy-L-proline:(acceptor) oxidoreductase, EC 1.5.-.-, 1.5.1.12, 1.5.99.8
   H(+) + FADH2 + 1-pyrroline-3-hydroxy-5-carboxylate <=> trans-4-hydroxy-L-proline zwitterion + FAD  (intracellular)
   Genes: SGPB_0099
   KEGG R03295

13. L-Proline:NADP+ 5-oxidoreductase, EC 1.5.1.2
   2 H(+) + (S)-1-pyrroline-5-carboxylate + NADPH <=> L-proline + NADP(+)  (intracellular)
   Genes: SGPB_0099 or MetaCyc_GJYA_136_MONOMER
   KEGG R01251

14. L-glutamate-5-semialdehyde:NADP+ 5-oxidoreductase (phosphorylating), EC 1.2.1.41
   H(+) + L-gamma-glutamyl phosphate(2-) + NADPH <=> L-glutamic 5-semialdehyde zwitterion + NADP(+) + phosphate  (intracellular)
   Genes: SGPB_0365 or MetaCyc_GJYA_416_MONOMER
   KEGG R03313

15. R03314
   H(+) + H2O + (S)-1-pyrroline-5-carboxylate <=> L-glutamic 5-semialdehyde zwitterion  (intracellular)
   KEGG R03314

16. L-proline:(acceptor) oxidoreductase, EC 1.5.99.8
   H(+) + AH2 + (S)-1-pyrroline-5-carboxylate <=> L-proline + an oxidized electron acceptor  (intracellular)
   Genes: SGPB_0099
   KEGG R01253

17. L-Glutamate:ammonia ligase (ADP-forming), EC 6.3.1.2
   H(+) + L-glutamine zwitterion + ADP + phosphate <=> NH4(+) + ATP + L-glutamate  (intracellular)
   Genes: SGPB_1818 or MetaCyc_GJYA_1888_MONOMER
   KEGG R00253

18. acetyl-CoA:L-glutamate N-acetyltransferase, EC 2.1.4.1, 2.3.1.1
   H(+) + CoA + N-acetyl-L-glutamate(2-) <=> acetyl-CoA(4-) + L-glutamate  (intracellular)
   Genes: SGPB_0561 or MetaCyc_GJYA_624_MONOMER
   KEGG R00259

19. ATP:L-glutamate 5-phosphotransferase, EC 2.7.2.11
   ATP + L-glutamate <=> L-gamma-glutamyl phosphate(2-) + ADP  (intracellular)
   Genes: SGPB_0364 or MetaCyc_GJYA_415_MONOMER
   KEGG R00239

20. L-Glutamine amidohydrolase, EC 1.4.1.13, 1.4.7.1, 3.5.1.2, 3.5.1.38, 4.3.3.6, 6.3.5.4, 6.3.5.5
   H2O + L-glutamine zwitterion <=> NH4(+) + L-glutamate  (intracellular)
   Genes: SGPB_1818 or MetaCyc_GJYA_1324_MONOMER or MetaCyc_GJYA_1325_MONOMER
   KEGG R00256

21. ATP:carbamate phosphotransferase, EC 2.7.2.2
   2 H(+) + carbamoyl phosphate(2-) + ADP <=> CO(2) + NH4(+) + ATP  (intracellular)
   KEGG R00150

22. N2-Acetyl-L-ornithine amidohydrolase, EC 3.5.1.14, 3.5.1.16
   H2O + N(2)-acetyl-L-ornithine zwitterion <=> L-ornithinium(1+) + acetate  (intracellular)
   Genes: SGPB_0561 or MetaCyc_GJYA_121_MONOMER
   KEGG R00669

23. ATP:N-acetyl-L-glutamate 5-phosphotransferase, EC 2.7.2.8
   ATP + N-acetyl-L-glutamate(2-) <=> N-acetyl-L-gamma-glutamyl phosphate(3-) + ADP  (intracellular)
   Genes: SGPB_0562 or MetaCyc_GJYA_625_MONOMER
   KEGG R02649

24. D-4-Hydroxy-2-oxoglutarate glyoxylate-lyase, EC 4.1.1.3, 4.1.2.14, 4.1.3.16
   pyruvate + glyoxylate <=> D-4-hydroxy-2-oxoglutarate  (intracellular)
   Genes: SGPB_0960 or SGPB_1908
   KEGG R00471

Subsystem: Arginine and proline metabolism